# Degradation of flavonoids - Herbaspirillum seropedicae Z67
KEGG pathway hsz00946
Organism: Herbaspirillum seropedicae Z67 (Prokaryotes > Bacteria > Betaproteobacteria > Herbaspirillum)
The steps and any description are KEGG's general ones. This genome's genes are matched to them by orthology.
Class: Metabolism > Biosynthesis of other secondary metabolites

Flavonoids are polyphenolic compounds with the C6-C3-C6 skeleton structure. Natural flavonoids, including their O-glycoside and C-glycoside forms, are synthesized as plant secondary metabolites and thus ubiquitously found in foods of plant origin. Because of the potential health benefits of dietary flavonoids, there has been much interest in characterizing the involvement of gut microbiome and identifying key metabolites and their interactions. For example, equol metabolized from soy products is known to have estrogenic activity.

Reactions
Naringenin <=> 5,7,8-Trihydroxy-2-(4-hydroxyphenyl)-2,3-dihydro-4H-chromen-4-one (R13074). Catalysed by naringenin degradation protein FdeD: ACP92_05040; naringenin degradation protein FdeE: ACP92_05045.
5,7,8-Trihydroxy-2-(4-hydroxyphenyl)-2,3-dihydro-4H-chromen-4-one <=> (2E,4E)-2,4-Dihydroxy-4-[6-(4-hydroxyphenyl)-2,4-dioxodihydro-2H-pyran-3(4H)-ylidene]but-2-enoate (R13075). Catalysed by naringenin degradation protein FdeC: ACP92_05035; naringenin degradation protein FdeH: ACP92_05060.
(2E,4E)-2,4-Dihydroxy-4-[6-(4-hydroxyphenyl)-2,4-dioxodihydro-2H-pyran-3(4H)-ylidene]but-2-enoate => Oxaloacetate + 5-(4-Hydroxyphenyl)-3-oxovalero-delta-lactone. (2E,4E)-2,4-Dihydroxy-4-[6-(4-hydroxyphenyl)-2,4-dioxodihydro-2H-pyran-3(4H)-ylidene]but-2-enoate + H2O <=> 5-(4-Hydroxyphenyl)-3-oxovalero-delta-lactone + Oxaloacetate (R13076). Catalysed by naringenin degradation protein FdeJ: ACP92_05070.
5-(4-Hydroxyphenyl)-3-oxovalero-delta-lactone => 5-Hydroxy-5-(4-hydroxyphenyl)-3-oxopentanoate. 5-(4-Hydroxyphenyl)-3-oxovalero-delta-lactone + H2O <=> 5-Hydroxy-5-(4-hydroxyphenyl)-3-oxopentanoate (R13077). Catalysed by naringenin degradation protein FdeB: ACP92_05030.
5-Hydroxy-5-(4-hydroxyphenyl)-3-oxopentanoate => 4-Hydroxy-4-(4-hydroxyphenyl)-butan-2-one. 5-Hydroxy-5-(4-hydroxyphenyl)-3-oxopentanoate <=> 4-Hydroxy-4-(4-hydroxyphenyl)-butan-2-one + CO2 (R13078). Catalysed by naringenin degradation protein FdeI: ACP92_05065.
4-Hydroxy-4-(4-hydroxyphenyl)-butan-2-one => 4-Hydroxycinnamoylmethane. 4-Hydroxy-4-(4-hydroxyphenyl)-butan-2-one <=> 4-Hydroxycinnamoylmethane + H2O (R13079). Catalysed by naringenin degradation protein FdeI: ACP92_05065.
Daidzin => Daidzein. Daidzin + H2O <=> Daidzein + beta-D-Glucose (R13051, EC 3.2.1.21). Catalysed by beta-glucosidase: ACP92_23910.
Genistin => Genistein. Genistin + H2O <=> Genistein + beta-D-Glucose (R13052, EC 3.2.1.21). Catalysed by beta-glucosidase: ACP92_23910.
Isoquercitrin => Quercetin. Isoquercitrin + H2O <=> Quercetin + beta-D-Glucose (R13065, EC 3.2.1.21). Catalysed by beta-glucosidase: ACP92_23910.
Naringenin 7-O-beta-D-glucoside => Naringenin. Naringenin 7-O-beta-D-glucoside + H2O <=> Naringenin + beta-D-Glucose (R13081, EC 3.2.1.21). Catalysed by beta-glucosidase: ACP92_23910.
